Lipopolysaccharide biosynthesis in Chlamydia psittaci 84/55
Subsystem of Path2Models BMID000000142778, a genome-scale metabolic model of Chlamydia psittaci 84/55. It holds 10 reactions and 9 genes.
The model assigns no subsystems; reactions are grouped by the KEGG pathway of their KEGG reaction, so a group may be only a fragment of its pathway. Arrows are two-way because the pipeline did not curate directions.

reaction | equation | compartment | EC | gene rule | PMID
R05146 | (KDO)2-(lauroyl)-lipid IVA + holo-[acyl-carrier protein] <=> a dodecanoyl-[acp] + (KDO)2-lipid IVA | intracellular | 2.3.1.- | B595_0776 | -
CMP-3-deoxy-D-manno-oct-2-ulosonate:(KDO)-lipid IVA 3-deoxy-D-manno-oct-2-ulosonate transferase | H(+) + CMP + (KDO)2-lipid IVA <=> (KDO)-lipid IVA + CMP-3-deoxy-D-manno-octulosonate | intracellular | 2.4.99.13 | B595_0707 | -
CTP:3-deoxy-D-manno-octulosonate cytidylyltransferase | H(+) + diphosphate(3-) + CMP-3-deoxy-D-manno-octulosonate <=> CTP(3-) + 3-deoxy-D-manno-octulosonate | intracellular | 2.7.7.38 | B595_0686 | -
CMP-3-deoxy-D-manno-oct-2-ulosonate:lipid IVA 3-deoxy-D-manno-oct-2-ulosonate transferase | H(+) + (KDO)-lipid IVA + CMP <=> lipid IVA(4-) + CMP-3-deoxy-D-manno-octulosonate | intracellular | 2.4.99.12 | B595_0707 | -
ATP:2,3,2',3'-tetrakis(3-hydroxytetradecanoyl)-D-glucosaminyl-beta-D-1,6-glucosaminyl-alpha-phosphate 4-O'-phosphotransferase | H(+) + lipid IVA(4-) + ADP <=> lipid A disaccharide + ATP | intracellular | 2.7.1.130 | B595_0250 | -
UDP-2,3-bis(3-hydroxytetradecanoyl)glucosamine:2,3-bis-(3-hydroxytetradecanoyl)-alpha-D-glucosaminyl-1-phosphate 2,3-bis(3-hydroxytetradecanoyl)-glucosaminyltransferase | H(+) + lipid A disaccharide + UDP <=> UDP-2,3-bis(3-hydroxytetradecanoyl)-D-glucosamine(2-) + lipid X(2-) | intracellular | 2.4.1.182 | B595_0907 | -
(3R)-3-hydroxymyristoyl-[acyl-carrier protein]:UDP-3-O-[(3R)-3-hydroxymyristoyl]-alpha-D-glucosamine N-acetyltransferase | UDP-2,3-bis(3-hydroxytetradecanoyl)-D-glucosamine(2-) + holo-[acyl-carrier protein] <=> (3R)-3-Hydroxytetradecanoyl-[acyl-carrier protein] + UDP-3-O-[(3R)-3-hydroxytetradecanoyl]-D-glucosamine(1-) | intracellular | 2.3.1.191 | B595_0557 | -
(R)-3-Hydroxytetradecanoly-[acyl-carrier-protein]:UDP-N-acetyl-glucosamine 3-O-(3-hydroxytetradecanoyl)transferase | UDP-3-O-[(3R)-3-hydroxytetradecanoyl]-N-acetyl-alpha-D-glucosamine + holo-[acyl-carrier protein] <=> (3R)-3-Hydroxytetradecanoyl-[acyl-carrier protein] + UDP-N-acetyl-alpha-D-glucosamine(2-) | intracellular | 2.3.1.129 | B595_0107 | -
UDP-3-O-[(3R)-3-hydroxymyristoyl]-N-acetylglucosamine amidohydrolase | H2O + UDP-3-O-[(3R)-3-hydroxytetradecanoyl]-N-acetyl-alpha-D-glucosamine <=> UDP-3-O-[(3R)-3-hydroxytetradecanoyl]-D-glucosamine(1-) + acetate | intracellular | 3.5.1.108 | B595_0105 | -
phosphoenolpyruvate:D-arabinose-5-phosphate C-(1-carboxyvinyl)transferase (phosphate-hydrolysing, 2-carboxy-2-oxoethyl-forming) | D-arabinose 5-phosphate + H2O + phosphoenolpyruvate <=> 8-phosphonato-3-deoxy-D-manno-oct-2-ulosonate(3-) + phosphate | intracellular | 2.5.1.55, 4.1.2.16 | B595_0028 | -